methyl parathion degradation in an organism or community that the file does not name
Subsystem of GCA_001729785.1 (dienerlab/2026_strain_course), a genome-scale metabolic model of an organism or community that the file does not name. It holds 3 reactions and 2 genes.

- H2O + DNTP ⇌ H+ + PNP + DETP in the cytosol. rxn03721 (EC 3.1.8.1), encoded by CP017183_1_2186 or CP017183_1_4114. KEGG R05421; MetaNetX MNXR109569.
- H2O + Paraoxon ⇌ H+ + PNP + Diethylphosphoric acid in the cytosol. rxn03837 (EC 3.1.8.1), encoded by CP017183_1_2186 or CP017183_1_4114. KEGG R05548; MetaNetX MNXR109675.
- H2O + Aryl dialkyl phosphate ⇌ H+ + Phenol + Dialkyl phosphate in the cytosol. rxn11584 (EC 3.1.8.1), encoded by CP017183_1_2186 or CP017183_1_4114. KEGG R03979; MetaNetX MNXR108565.